# Metabolic pathways - Frankliniella occidentalis (western flower thrips) (part 8 of 9)
KEGG pathway foc01100
Organism: Frankliniella occidentalis (western flower thrips) (Eukaryotes > Animals > Insects > other Insecta)
Projected from a reference pathway through KEGG orthologs, so not all of it need apply to this organism.

## Further reactions
1D-myo-Inositol 1,4,5,6-tetrakisphosphate <=> 1D-myo-Inositol 1,3,4,5,6-pentakisphosphate. ATP + 1D-myo-Inositol 1,4,5,6-tetrakisphosphate <=> ADP + 1D-myo-Inositol 1,3,4,5,6-pentakisphosphate (R05801, EC 2.7.1.151). Catalysed by inositol-polyphosphate multikinase: 113211335.
4-Aminobutyraldehyde <=> 4-Aminobutanoate. 4-Aminobutyraldehyde + NADP+ + H2O <=> 4-Aminobutanoate + NADPH + H+ (R01986, EC 1.2.1.3). Catalysed by aldehyde dehydrogenase (NAD+): Aldh, 113206847, 113218250; aldehyde dehydrogenase family 7 member A1: Aldh7A1.
4-Aminobutyraldehyde <=> 4-Aminobutanoate. 4-Aminobutyraldehyde + NAD+ + H2O <=> 4-Aminobutanoate + NADH + H+ (R02549, EC 1.2.1.3). Catalysed by aldehyde dehydrogenase (NAD+): Aldh, 113206847, 113218250; aldehyde dehydrogenase family 7 member A1: Aldh7A1.
Putrescine <=> N-Acetylputrescine. Acetyl-CoA + Putrescine <=> CoA + N-Acetylputrescine (R01154, EC 2.3.1.57). Catalysed by diamine N-acetyltransferase: 113215502.
Spermidine <=> Spermine. S-Adenosylmethioninamine + Spermidine <=> 5'-Methylthioadenosine + Spermine (R02869, EC 2.5.1.22). Catalysed by spermine synthase: Sms (113212513).
5-Hydroxy-N-formylkynurenine <=> 5-Hydroxykynurenine. 5-Hydroxy-N-formylkynurenine + H2O <=> 5-Hydroxykynurenine + Formate (R04911, EC 3.5.1.9). Catalysed by arylformamidase: 113206387.
3-Methoxy-4-hydroxyphenylglycolaldehyde <=> 3-Methoxy-4-hydroxymandelate. 3-Methoxy-4-hydroxyphenylglycolaldehyde + NAD+ + H2O <=> 3-Methoxy-4-hydroxymandelate + NADH + H+ (R04891, EC 1.2.1.5). Catalysed by aldehyde dehydrogenase (NAD(P)+): Aldh-III.
3-Methoxy-4-hydroxyphenylglycolaldehyde <=> 3-Methoxy-4-hydroxymandelate. 3-Methoxy-4-hydroxyphenylglycolaldehyde + NADP+ + H2O <=> 3-Methoxy-4-hydroxymandelate + NADPH + H+ (R04892, EC 1.2.1.5). Catalysed by aldehyde dehydrogenase (NAD(P)+): Aldh-III.
3,4-Dihydroxymandelaldehyde <=> 3,4-Dihydroxyphenylethyleneglycol. 3,4-Dihydroxyphenylethyleneglycol + NAD+ <=> 3,4-Dihydroxymandelaldehyde + NADH + H+ (R04880, EC 1.1.1.1). Catalysed by S-(hydroxymethyl)glutathione dehydrogenase / alcohol dehydrogenase: 113211723, 113211724.
3,4-Dihydroxymandelaldehyde <=> 3,4-Dihydroxymandelate. 3,4-Dihydroxymandelaldehyde + NAD+ + H2O <=> 3,4-Dihydroxymandelate + NADH + H+ (R04882, EC 1.2.1.5). Catalysed by aldehyde dehydrogenase (NAD(P)+): Aldh-III.
3,4-Dihydroxymandelaldehyde <=> 3,4-Dihydroxymandelate. 3,4-Dihydroxymandelaldehyde + NADP+ + H2O <=> 3,4-Dihydroxymandelate + NADPH + H+ (R04883, EC 1.2.1.5). Catalysed by aldehyde dehydrogenase (NAD(P)+): Aldh-III.
L-Glutamate 5-semialdehyde <=> L-Glutamate. L-Glutamate 5-semialdehyde + NAD+ + H2O <=> L-Glutamate + NADH + H+ (R00245, EC 1.2.1.88). Catalysed by 1-pyrroline-5-carboxylate dehydrogenase: P5CDh1.
3'-Phosphoadenylyl sulfate <=> Adenylyl sulfate. 3'-Phosphoadenylyl sulfate + H2O <=> Adenylyl sulfate + Orthophosphate (R00508, EC 3.1.3.7). Catalysed by 3'(2'), 5'-bisphosphate nucleotidase: 113208081; Golgi-resident PAP phosphatase: 113203398.
Lactose <=> alpha-D-Glucose + D-Galactose. Lactose + H2O <=> alpha-D-Glucose + D-Galactose (R01678, EC 3.2.1.23). Catalysed by beta-galactosidase: 113205150.
sn-Glycerol 3-phosphate <=> Glycerone phosphate. sn-Glycerol 3-phosphate + NAD+ <=> Glycerone phosphate + NADH + H+ (R00842, EC 1.1.1.8). Catalysed by glycerol-3-phosphate dehydrogenase (NAD+): Gpdh1 (113217463).
sn-Glycerol 3-phosphate <=> Glycerol. ATP + Glycerol <=> ADP + sn-Glycerol 3-phosphate (R00847, EC 2.7.1.30). Catalysed by glycerol kinase: 113203843, 113205827, Gk2 (113213691), Gk1 (113216274).
sn-Glycerol 3-phosphate <=> Glycerone phosphate. sn-Glycerol 3-phosphate + FAD <=> Glycerone phosphate + FADH2 (R00848, EC 1.1.5.3). Catalysed by glycerol-3-phosphate dehydrogenase: Gpo1 (113204853).
Acylglycerone phosphate <=> O-Alkylglycerone phosphate. Acylglycerone phosphate + Long-chain alcohol <=> O-Alkylglycerone phosphate + Long-chain acid anion (R04311, EC 2.5.1.26). Catalysed by alkyldihydroxyacetonephosphate synthase: Agps (113205810).
2-Acetyl-1-alkyl-sn-glycero-3-phosphocholine <=> 1-Organyl-2-lyso-sn-glycero-3-phosphocholine. Acetyl-CoA + 1-Organyl-2-lyso-sn-glycero-3-phosphocholine <=> CoA + 2-Acetyl-1-alkyl-sn-glycero-3-phosphocholine (R03437, EC 2.3.1.67). Catalysed by lysophosphatidylcholine acyltransferase / lyso-PAF acetyltransferase: LPCAT (113209341).
1-Organyl-2-lyso-sn-glycero-3-phosphocholine <=> 1-Radyl-2-acyl-sn-glycero-3-phosphocholine. Acyl-CoA + 1-Organyl-2-lyso-sn-glycero-3-phosphocholine <=> CoA + 1-Radyl-2-acyl-sn-glycero-3-phosphocholine (R03438, EC 2.3.1.23). Catalysed by lysophosphatidylcholine acyltransferase / lyso-PAF acetyltransferase: LPCAT.
1-Organyl-2-lyso-sn-glycero-3-phosphocholine <=> 1-Radyl-2-acyl-sn-glycero-3-phosphocholine. 1-Radyl-2-acyl-sn-glycero-3-phosphocholine + H2O <=> 1-Organyl-2-lyso-sn-glycero-3-phosphocholine + Carboxylate (R07387, EC 3.1.1.4). Catalysed by secretory phospholipase A2: 113201824, 113206414, GXIVsPLA2, 113209362, GIIIspla2; calcium-independent phospholipase A2: 113202565, 113205497.
2-Acetyl-1-alkyl-sn-glycero-3-phosphocholine <=> 1-Organyl-2-lyso-sn-glycero-3-phosphocholine. 2-Acetyl-1-alkyl-sn-glycero-3-phosphocholine + H2O <=> 1-Organyl-2-lyso-sn-glycero-3-phosphocholine + Acetate (R04452, EC 3.1.1.47). Catalysed by platelet-activating factor acetylhydrolase: 113203822; platelet-activating factor acetylhydrolase IB subunit alpha: Lis-1 (113203000).
1,2-Diacyl-sn-glycerol <=> Phosphatidate. ATP + 1,2-Diacyl-sn-glycerol <=> ADP + Phosphatidate (R02240, EC 2.7.1.107). Catalysed by diacylglycerol kinase (ATP): 113206358, Dgkepsilon (113218101).
N-Acetyl-D-glucosamine 6-phosphate <=> D-Glucosamine 6-phosphate. N-Acetyl-D-glucosamine 6-phosphate + H2O <=> D-Glucosamine 6-phosphate + Acetate (R02059, EC 3.5.1.25). Catalysed by N-acetylglucosamine-6-phosphate deacetylase: 113206217.
3-(Methylthio)propanoate <=> 1,2-Dihydroxy-5-(methylthio)pent-1-en-3-one. 1,2-Dihydroxy-5-(methylthio)pent-1-en-3-one + Oxygen <=> 3-(Methylthio)propanoate + Formate + CO (R07363, EC 1.13.11.53). Catalysed by 1,2-dihydroxy-3-keto-5-methylthiopentene dioxygenase: Adi1.
Phytic acid <=> 1-Diphosinositol pentakisphosphate. ATP + Phytic acid <=> ADP + 1-Diphosinositol pentakisphosphate (R05799, EC 2.7.4.24). Catalysed by inositol-hexakisphosphate/diphosphoinositol-pentakisphosphate 1-kinase: l(1)G0196 (113211134).
5-PP-InsP5 <=> 1D-myo-Inositol 1,5-bis(diphosphate) 2,3,4,6-tetrakisphosphate. ATP + 5-PP-InsP5 <=> ADP + 1D-myo-Inositol 1,5-bis(diphosphate) 2,3,4,6-tetrakisphosphate (R08964, EC 2.7.4.24). Catalysed by inositol-hexakisphosphate/diphosphoinositol-pentakisphosphate 1-kinase: l(1)G0196.
1-Acylglycerol <=> 1-Acyl-sn-glycerol 3-phosphate. ATP + 1-Acylglycerol <=> ADP + 1-Acyl-sn-glycerol 3-phosphate (R02757, EC 2.7.1.94). Catalysed by acylglycerol kinase: Mulk (113208460).
1-Acylglycerol <=> 1,2-Diacyl-sn-glycerol. Acyl-CoA + 1-Acylglycerol <=> CoA + 1,2-Diacyl-sn-glycerol (R03755, EC 2.3.1.22). Catalysed by 2-acylglycerol O-acyltransferase 2: 113207081; 2-acylglycerol O-acyltransferase 1: 113208190.
1-Acylglycerol <=> 1,2-Diacyl-sn-glycerol. 2,3-Dehydroacyl-CoA + 1-Acylglycerol <=> CoA + 1,2-Diacyl-sn-glycerol (R03756, EC 2.3.1.22). Catalysed by 2-acylglycerol O-acyltransferase 2: 113207081; 2-acylglycerol O-acyltransferase 1: 113208190.
Globotriaosylceramide <=> Globoside. H2O + Globoside <=> N-Acetyl-D-galactosamine + Globotriaosylceramide (R05963, EC 3.2.1.52). Catalysed by hexosaminidase: Hexo1, 113207947.
Globoside <=> IV4-alpha-Gal-Gb4Cer. UDP-D-galactose + Globoside <=> UDP + IV4-alpha-Gal-Gb4Cer (R11376, EC 2.4.1.228). Catalysed by lactosylceramide 4-alpha-galactosyltransferase: 113213782.
NORint <=> NOR2 antigen. UDP-D-galactose + NORint <=> UDP + NOR2 antigen (R11377, EC 2.4.1.228). Catalysed by lactosylceramide 4-alpha-galactosyltransferase: 113213782.
GM2 <=> GM1. GM1 + H2O <=> GM2 + D-Galactose (R06010, EC 3.2.1.23). Catalysed by beta-galactosidase: 113205150.
GM3 <=> GM2. GM2 + H2O <=> GM3 + N-Acetyl-D-galactosamine (R06004, EC 3.2.1.52). Catalysed by hexosaminidase: Hexo1, 113207947.
Phosphatidylethanolamine <=> Phosphatidate. Phosphatidylethanolamine + H2O <=> Ethanolamine + Phosphatidate (R02051, EC 3.1.4.4). Catalysed by phospholipase D1/2: Pld; phospholipase D3/4: 113211413.
CDP-diacylglycerol <=> Phosphatidylglycerophosphate. CDP-diacylglycerol + sn-Glycerol 3-phosphate <=> CMP + Phosphatidylglycerophosphate (R01801, EC 2.7.8.5). Catalysed by CDP-diacylglycerol---glycerol-3-phosphate 3-phosphatidyltransferase: PGS1 (113205408).
CDP-diacylglycerol + Phosphatidylglycerol <=> Cardiolipin. Phosphatidylglycerol + CDP-diacylglycerol <=> Cardiolipin + CMP (R02030, EC 2.7.8.41). Catalysed by cardiolipin synthase (CMP-forming): CLS (113203510).
D-Glucose 6-phosphate <=> D-Glucose. ATP + D-Glucose <=> ADP + D-Glucose 6-phosphate (R00299, EC 2.7.1.1). Catalysed by hexokinase: 113205114.
D-Glucose 6-phosphate <=> D-Glucose. D-Glucose 6-phosphate + H2O <=> D-Glucose + Orthophosphate (R00303, EC 3.1.3.9). Catalysed by glucose-6-phosphatase: G6P.
D-Glucose 6-phosphate <=> D-Fructose 6-phosphate (R00771, EC 5.3.1.9). Catalysed by glucose-6-phosphate isomerase: Pgi.
D-Glucose 6-phosphate <=> 1D-myo-Inositol 3-phosphate (R07324, EC 5.5.1.4). Catalysed by myo-inositol-1-phosphate synthase: Inos (113212342).
Lactosylceramide <=> Glucosylceramide. Lactosylceramide + H2O <=> Glucosylceramide + D-Galactose (R03355, EC 3.2.1.23). Catalysed by beta-galactosidase: 113205150.
Lactosylceramide sulfate <=> Gangliotriaosylceramide-II3 sulfate. Gangliotriaosylceramide-II3 sulfate + H2O <=> Lactosylceramide sulfate + N-Acetyl-D-galactosamine (R12963, EC 3.2.1.52). Catalysed by hexosaminidase: Hexo1, 113207947.
Glutathione <=> Cys-Gly. Glutathione + H2O <=> Cys-Gly + L-Glutamate (R00494, EC 3.4.19.13). Catalysed by gamma-glutamyltranspeptidase / glutathione hydrolase: 113210830; gamma-glutamyltranspeptidase / glutathione hydrolase / leukotriene-C4 hydrolase: 113210371, 113215971.
Cys-Gly <=> Glycine + L-Cysteine. Cys-Gly + H2O <=> L-Cysteine + Glycine (R00899, EC 3.4.11.1, 3.4.11.2). Catalysed by leucyl aminopeptidase: Dip-B (113210881); aminopeptidase N: 113205348, 113207035, 113207707, 113208534, 113215027, 113217739, 113218110, 113218338.
Glutathione <=> (5-L-Glutamyl)-L-amino acid. Glutathione + L-Amino acid <=> Cys-Gly + (5-L-Glutamyl)-L-amino acid (R01262, EC 2.3.2.2). Catalysed by gamma-glutamyltranspeptidase / glutathione hydrolase: 113210830; gamma-glutamyltranspeptidase / glutathione hydrolase / leukotriene-C4 hydrolase: 113210371, 113215971.
(5-L-Glutamyl)-L-amino acid <=> 5-Oxoproline. (5-L-Glutamyl)-L-amino acid <=> 5-Oxoproline + L-Amino acid (R03749, EC 4.3.2.9). Catalysed by gamma-glutamylcyclotransferase: 113206849.
Glutathione <=> R-S-Glutathione. RX + Glutathione <=> Halide + R-S-Glutathione (R03522, EC 2.5.1.18). Catalysed by glutathione S-transferase: 113201793, 113202469, 113202715, 113203762, 113204177, 113207114, 113208306, 113208577, 113209697, 113209698, 113209699, 113209890, 113210588, 113210589, 113212181; prostaglandin-H2 D-isomerase / glutathione transferase: 113203382, 113204811, 113208988, 113209542, 113212664, 113213052.
R-S-Glutathione <=> R-S-Cysteinylglycine. R-S-Glutathione + H2O <=> R-S-Cysteinylglycine + L-Glutamate (R03916, EC 2.3.2.2). Catalysed by gamma-glutamyltranspeptidase / glutathione hydrolase: 113210830; gamma-glutamyltranspeptidase / glutathione hydrolase / leukotriene-C4 hydrolase: 113210371, 113215971.
R-S-Cysteinylglycine <=> S-Substituted L-cysteine. R-S-Cysteinylglycine + H2O <=> S-Substituted L-cysteine + Glycine (R04951, EC 3.4.11.1, 3.4.11.2). Catalysed by leucyl aminopeptidase: Dip-B; aminopeptidase N: 113205348, 113207035, 113207707, 113208534, 113215027, 113217739, 113218110, 113218338.
Glutathione <=> 5-Oxoproline + Cys-Gly. Glutathione <=> Cys-Gly + 5-Oxoproline (R11861, EC 4.3.2.7). Catalysed by glutathione-specific gamma-glutamylcyclotransferase: 113217615.
Glutathione disulfide <=> Glutathione. Hydrogen peroxide + 2 Glutathione <=> Glutathione disulfide + 2 H2O (R00274, EC 1.11.1.9). Catalysed by glutathione peroxidase: Gtpx (113213090).
Glutathione disulfide <=> Glutathione. 2 Glutathione + ROOH <=> Glutathione disulfide + H2O + ROH (R12578, EC 1.11.1.27). Catalysed by peroxiredoxin 6: 113211811.
Lc4Cer <=> IV2Fuc-Lc4Cer. GDP-L-fucose + Lc4Cer <=> GDP + IV2Fuc-Lc4Cer (R06156, EC 2.4.1.69). Catalysed by galactoside 2-L-fucosyltransferase 1/2: 113208685.
(Gal)3 (Glc)1 (GlcNAc)1 (Cer)1 <=> Type IB glycolipid. GDP-L-fucose + G00038 <=> GDP + Type IB glycolipid (R06170, EC 2.4.1.69). Catalysed by galactoside 2-L-fucosyltransferase 1/2: 113208685.
IV3Gala-nLc4-Cer <=> Type II B antigen. GDP-L-fucose + IV3Gala-nLc4-Cer <=> GDP + Type II B antigen (R06027, EC 2.4.1.-). Catalysed by galactoside 2-L-fucosyltransferase 1/2: 113208685.
Paragloboside <=> IV2Fuc-nLc4Cer. GDP-L-fucose + Paragloboside <=> GDP + IV2Fuc-nLc4Cer (R06024, EC 2.4.1.69). Catalysed by galactoside 2-L-fucosyltransferase 1/2: 113208685.
Paragloboside <=> IV4Gala-nLc4-Cer. UDP-D-galactose + Paragloboside <=> UDP + IV4Gala-nLc4-Cer (R11375, EC 2.4.1.228). Catalysed by lactosylceramide 4-alpha-galactosyltransferase: 113213782.
Dolichyl diphosphate <=> Dolichyl phosphate. Dolichyl diphosphate + H2O <=> Dolichyl phosphate + Orthophosphate (R01004, EC 3.6.1.43). Catalysed by dolichyldiphosphatase: 113203207.
Pyridoxal <=> Pyridoxal phosphate. Pyridoxal phosphate + H2O <=> Pyridoxal + Orthophosphate (R00173, EC 3.1.3.74). Catalysed by pyridoxal phosphate phosphatase PHOSPHO2: 113205522.
L-Asparagine <=> L-Aspartate. ATP + L-Aspartate + L-Glutamine + H2O <=> AMP + Diphosphate + L-Asparagine + L-Glutamate (R00578, EC 6.3.5.4). Catalysed by asparagine synthase (glutamine-hydrolysing): AsnS (113217942).
ITP <=> IDP. ITP + H2O <=> IDP + Orthophosphate (R00719, EC 3.6.1.5). Catalysed by apyrase: 113209845.
IDP <=> IMP. IDP + H2O <=> IMP + Orthophosphate (R00961, EC 3.6.1.5, 3.6.1.6). Catalysed by apyrase: 113209845; ectonucleoside triphosphate diphosphohydrolase 5/6: 113203849; soluble calcium-activated nucleotidase 1: 113209190.
ITP <=> IDP. ATP + IDP <=> ADP + ITP (R00722, EC 2.7.4.6). Catalysed by nucleoside-diphosphate kinase: awd, nmdyn-D7, nmdyn-D6.
Ethanol <=> Acetaldehyde. Ethanol + NADP+ <=> Acetaldehyde + NADPH + H+ (R00746, EC 1.1.1.2). Catalysed by alcohol dehydrogenase (NADP+): 113204530, 113204531, 113204541, 113205171, 113207179, 113208349, 113218238.
Ethanol <=> Acetaldehyde. Ethanol + NAD+ <=> Acetaldehyde + NADH + H+ (R00754, EC 1.1.1.1). Catalysed by S-(hydroxymethyl)glutathione dehydrogenase / alcohol dehydrogenase: 113211723, 113211724.
D-Sorbitol <=> D-Fructose. D-Sorbitol + NAD+ <=> D-Fructose + NADH + H+ (R00875, EC 1.1.1.14). Catalysed by L-iditol 2-dehydrogenase: 113212533.
P1,P4-Bis(5'-uridyl) tetraphosphate <=> UTP. P1,P4-Bis(5'-uridyl) tetraphosphate + H2O <=> UTP + UMP (R00969, EC 3.6.1.17). Catalysed by bis(5'-nucleosidyl)-tetraphosphatase: Apf.
Dolichyl phosphate D-mannose <=> GDP-mannose + Dolichyl phosphate. GDP-mannose + Dolichyl phosphate <=> GDP + Dolichyl phosphate D-mannose (R01009, EC 2.4.1.83). Catalysed by dolichol-phosphate mannosyltransferase: Dpm1 (113205916); dolichol-phosphate mannosyltransferase subunit 3: Dpm3 (113211937).
D-Ribose <=> D-Ribose 5-phosphate. ATP + D-Ribose <=> ADP + D-Ribose 5-phosphate (R01051, EC 2.7.1.15). Catalysed by ribokinase: 113218454.
ADP-ribose <=> D-Ribose 5-phosphate. ADP-ribose + H2O <=> AMP + D-Ribose 5-phosphate (R01054, EC 3.6.1.13). Catalysed by ADP-ribose diphosphatase / 8-oxo-dGDP phosphatase / ADP-D-ribose pyrophosphorylase: 113206125.
Histamine <=> L-Histidine. L-Histidine <=> Histamine + CO2 (R01167, EC 4.1.1.22). Catalysed by histidine decarboxylase: 113206554.
P1,P4-Bis(5'-guanosyl) tetraphosphate <=> GTP. P1,P4-Bis(5'-guanosyl) tetraphosphate + H2O <=> GTP + GMP (R01232, EC 3.6.1.17). Catalysed by bis(5'-nucleosidyl)-tetraphosphatase: Apf.
2-Oxosuccinamate <=> Oxaloacetate. 2-Oxosuccinamate + H2O <=> Oxaloacetate + Ammonia (R00348, EC 3.5.1.3). Catalysed by omega-amidase: 113212535.
Acyl-[acyl-carrier protein] <=> trans-2,3-Dehydroacyl-[acyl-carrier protein]. Acyl-[acyl-carrier protein] + NADP+ <=> trans-2,3-Dehydroacyl-[acyl-carrier protein] + NADPH + H+ (R01404, EC 1.3.1.-). Catalysed by fatty acid synthase, animal type: 113202264, 113202279, 113207792, 113208063, 113210546, 113210547, 113210548, 113210549, 113210550, 113213144, 113213186, 113214773, 113217410, 127751615; mitochondrial enoyl-[acyl-carrier protein] reductase / trans-2-enoyl-CoA reductase: 113202792.
D-Xylose <=> D-Xylulose (R01432, EC 5.3.1.5). Catalysed by xylose isomerase: 113203169.
Cob(I)alamin <=> Cobamide coenzyme. ATP + Cob(I)alamin <=> Triphosphate + Cobamide coenzyme (R01492, EC 2.5.1.17). Catalysed by cob(I)alamin adenosyltransferase: 113202012.
Deoxycytidine <=> dCMP. dCMP + H2O <=> Deoxycytidine + Orthophosphate (R01664, EC 3.1.3.5, 3.1.3.89). Catalysed by 5'-nucleotidase: 113213248, Nt5b; 5'-deoxynucleotidase: 113202125; 5'-nucleotidase: 113210959, 113214627.
Pyridoxal <=> Pyridoxamine. Pyridoxamine + H2O + Oxygen <=> Pyridoxal + Ammonia + Hydrogen peroxide (R01710, EC 1.4.3.5). Catalysed by pyridoxamine 5'-phosphate oxidase: sgll.
Pyridoxal <=> Pyridoxine. Pyridoxine + Oxygen <=> Pyridoxal + Hydrogen peroxide (R01711, EC 1.4.3.5). Catalysed by pyridoxamine 5'-phosphate oxidase: sgll.
(R)-S-Lactoylglutathione <=> (R)-Lactate. (R)-S-Lactoylglutathione + H2O <=> Glutathione + (R)-Lactate (R01736, EC 3.1.2.6). Catalysed by hydroxyacylglutathione hydrolase: tzn (113202121).
Sedoheptulose <=> Sedoheptulose 7-phosphate. ATP + Sedoheptulose <=> ADP + Sedoheptulose 7-phosphate (R01844, EC 2.7.1.14). Catalysed by sedoheptulokinase: 113204083.
D-Glucosamine <=> D-Glucosamine 6-phosphate. ATP + D-Glucosamine <=> ADP + D-Glucosamine 6-phosphate (R01961, EC 2.7.1.1). Catalysed by hexokinase: 113205114.
Imidazole-4-acetaldehyde <=> Imidazole-4-acetate. Imidazole-4-acetaldehyde + NAD+ + H2O <=> Imidazole-4-acetate + NADH + H+ (R04065, EC 1.2.1.3). Catalysed by aldehyde dehydrogenase (NAD+): Aldh, 113206847, 113218250; aldehyde dehydrogenase family 7 member A1: Aldh7A1.
Methylimidazole acetaldehyde <=> Methylimidazoleacetic acid. Methylimidazole acetaldehyde + NAD+ + H2O <=> Methylimidazoleacetic acid + NADH + H+ (R04996, EC 1.2.1.5). Catalysed by aldehyde dehydrogenase (NAD(P)+): Aldh-III.
5alpha-Pregnane-3,20-dione <=> Progesterone. 5alpha-Pregnane-3,20-dione + NADP+ <=> Progesterone + NADPH + H+ (R02208, EC 1.3.1.22). Catalysed by 3-oxo-5-alpha-steroid 4-dehydrogenase 3 / polyprenol reductase: 113209605.
Arachidonate <=> Phosphatidylcholine. Phosphatidylcholine + H2O <=> 1-Acyl-sn-glycero-3-phosphocholine + Arachidonate (R01317, EC 3.1.1.4). Catalysed by secretory phospholipase A2: 113201824, 113206414, GXIVsPLA2, 113209362, GIIIspla2; calcium-independent phospholipase A2: 113202565, 113205497.
Prostaglandin D2 <=> Prostaglandin H2. Prostaglandin H2 <=> Prostaglandin D2 (R02266, EC 5.3.99.2). Catalysed by prostaglandin-H2 D-isomerase / glutathione transferase: 113203382, 113204811, 113208988, 113209542, 113212664, 113213052.
Nicotinamide-beta-riboside <=> Nicotinamide. Nicotinamide-beta-riboside + Orthophosphate <=> Nicotinamide + alpha-D-Ribose 1-phosphate (R02294, EC 2.4.2.1). Catalysed by purine-nucleoside phosphorylase: 113207649.
Nicotinamide-beta-riboside <=> Nicotinamide D-ribonucleotide. Nicotinamide D-ribonucleotide + H2O <=> Nicotinamide-beta-riboside + Orthophosphate (R02323, EC 3.1.3.5). Catalysed by 5'-nucleotidase: 113213248, Nt5b; 5'-nucleotidase: 113210959, 113214627.
Nicotinamide D-ribonucleotide <=> NAD+. ATP + Nicotinamide D-ribonucleotide <=> Diphosphate + NAD+ (R00137, EC 2.7.7.1, 2.7.7.18). Catalysed by nicotinamide mononucleotide adenylyltransferase: Nmnat.
Nicotinamide-beta-riboside <=> Nicotinamide D-ribonucleotide. ATP + Nicotinamide-beta-riboside <=> ADP + Nicotinamide D-ribonucleotide (R02324, EC 2.7.1.22). Catalysed by nicotinamide/nicotinate riboside kinase: 113206447.
Bilirubin <=> Bilirubin beta-diglucuronide. 2 UDP-glucuronate + Bilirubin <=> 2 UDP + Bilirubin beta-diglucuronide (R02389, EC 2.4.1.17). Catalysed by glucuronosyltransferase: 113204515, 113216677.
Bilirubin <=> Biliverdin. Bilirubin + NAD+ <=> Biliverdin + NADH + H+ (R02391, EC 1.3.1.24). Catalysed by biliverdin reductase / flavin reductase: 113215946.
Bilirubin <=> Biliverdin. Bilirubin + NADP+ <=> Biliverdin + NADPH + H+ (R02393, EC 1.3.1.24). Catalysed by biliverdin reductase / flavin reductase: 113215946.
Cysteamine <=> Hypotaurine. Cysteamine + Oxygen <=> Hypotaurine (R02467, EC 1.13.11.19). Catalysed by cysteamine dioxygenase: 113208597.
Deoxycytidine <=> Deoxyuridine. Deoxycytidine + H2O <=> Deoxyuridine + Ammonia (R02485, EC 3.5.4.5). Catalysed by cytidine deaminase: 113211359.
Deoxyuridine <=> dUMP. ATP + Deoxyuridine <=> ADP + dUMP (R02099, EC 2.7.1.21). Catalysed by thymidine kinase: 113204336, 113210962.
Deoxyuridine <=> dUMP. dUMP + H2O <=> Deoxyuridine + Orthophosphate (R02102, EC 3.1.3.5, 3.1.3.89). Catalysed by 5'-nucleotidase: 113213248, Nt5b; 5'-deoxynucleotidase: 113202125; 5'-nucleotidase: 113210959, 113214627.
Deoxyuridine <=> Uracil. Deoxyuridine + Orthophosphate <=> Uracil + 2-Deoxy-D-ribose 1-phosphate (R02484, EC 2.4.2.3, 2.4.2.4, 2.4.2.1). Catalysed by uridine phosphorylase: 113205349; thymidine phosphorylase: 113216108; purine-nucleoside phosphorylase: 113207649.
(R)-Lactaldehyde <=> Methylglyoxal. (R)-Lactaldehyde + NAD+ <=> Methylglyoxal + NADH + H+ (R02527, EC 1.1.1.79). Catalysed by glyoxylate/hydroxypyruvate reductase: 113204171.
(R)-S-Lactoylglutathione <=> Methylglyoxal. (R)-S-Lactoylglutathione <=> Glutathione + Methylglyoxal (R02530, EC 4.4.1.5). Catalysed by lactoylglutathione lyase: Glo1 (113209754).
Prostaglandin F2alpha <=> Prostaglandin E2. Prostaglandin F2alpha + NADP+ <=> Prostaglandin E2 + NADPH + H+ (R02581, EC 1.1.1.184, 1.1.1.189). Catalysed by carbonyl reductase 1: 113208263; carbonyl reductase 3: 113208264.
Prostaglandin E2 <=> Prostaglandin H2. Prostaglandin H2 <=> Prostaglandin E2 (R02265, EC 5.3.99.3). Catalysed by microsomal prostaglandin-E synthase 2: Su(P) (113204984); cytosolic prostaglandin-E synthase: p23 (113202563).
beta-D-Fructose 6-phosphate <=> alpha-D-Glucose 6-phosphate. alpha-D-Glucose 6-phosphate <=> beta-D-Fructose 6-phosphate (R02740, EC 5.3.1.9). Catalysed by glucose-6-phosphate isomerase: Pgi.
2-Deoxy-D-ribose 1-phosphate <=> 2-Deoxy-D-ribose 5-phosphate (R02749, EC 5.4.2.7). Catalysed by phosphoglucomutase / phosphopentomutase: Pgm2a.
2-Deoxy-D-ribose 5-phosphate <=> D-Glyceraldehyde 3-phosphate. 2-Deoxy-D-ribose 5-phosphate <=> D-Glyceraldehyde 3-phosphate + Acetaldehyde (R01066, EC 4.1.2.4). Catalysed by deoxyribose-phosphate aldolase: Dera (113212494).
2-Deoxy-D-ribose 5-phosphate <=> Deoxyribose. 2-Deoxy-D-ribose 5-phosphate + ADP <=> Deoxyribose + ATP (R02750, EC 2.7.1.15). Catalysed by ribokinase: 113218454.
P1,P4-Bis(5'-xanthosyl) tetraphosphate <=> XTP. P1,P4-Bis(5'-xanthosyl) tetraphosphate + H2O <=> XTP + Xanthosine 5'-phosphate (R02805, EC 3.6.1.17). Catalysed by bis(5'-nucleosidyl)-tetraphosphatase: Apf.
Pantetheine <=> Pantetheine 4'-phosphate. ATP + Pantetheine <=> ADP + Pantetheine 4'-phosphate (R02971, EC 2.7.1.33). Catalysed by type II pantothenate kinase: fbl.
Leukotriene B4 <=> Leukotriene A4. Leukotriene A4 + H2O <=> Leukotriene B4 (R03057, EC 3.3.2.6). Catalysed by leukotriene-A4 hydrolase: 113210970.
3-Mercaptolactate <=> Mercaptopyruvate. 3-Mercaptolactate + NAD+ <=> Mercaptopyruvate + NADH + H+ (R03104, EC 1.1.1.27). Catalysed by L-lactate dehydrogenase: 113216680.
4-Trimethylammoniobutanal <=> 4-Trimethylammoniobutanoate. 4-Trimethylammoniobutanal + NAD+ + H2O <=> 4-Trimethylammoniobutanoate + NADH + H+ (R03283, EC 1.2.1.3). Catalysed by aldehyde dehydrogenase (NAD+): Aldh, 113206847, 113218250; aldehyde dehydrogenase family 7 member A1: Aldh7A1.
4-Trimethylammoniobutanoate <=> Carnitine. 4-Trimethylammoniobutanoate + 2-Oxoglutarate + Oxygen <=> Carnitine + Succinate + CO2 (R02397, EC 1.14.11.1). Catalysed by gamma-butyrobetaine dioxygenase: 113209597.
Pseudouridine <=> Pseudouridine 5'-phosphate. ATP + Pseudouridine <=> ADP + Pseudouridine 5'-phosphate (R03315, EC 2.7.1.83). Catalysed by pseudouridylate synthase / pseudouridine kinase: 113211521.
Protein lysine <=> Procollagen 5-hydroxy-L-lysine. Protein lysine + 2-Oxoglutarate + Oxygen <=> Procollagen 5-hydroxy-L-lysine + Succinate + CO2 (R03376, EC 1.14.11.4). Catalysed by lysyl hydroxylase/galactosyltransferase/glucosyltransferase: Plod (113206291).
Procollagen 5-hydroxy-L-lysine <=> 5-(D-Galactosyloxy)-L-lysine-procollagen. UDP-alpha-D-galactose + Procollagen 5-hydroxy-L-lysine <=> UDP + 5-(D-Galactosyloxy)-L-lysine-procollagen (R03380, EC 2.4.1.50). Catalysed by collagen beta-1,O-galactosyltransferase: 113203491; lysyl hydroxylase/galactosyltransferase/glucosyltransferase: Plod.
L-Hydroxylysine <=> 5-Phosphooxy-L-lysine. GTP + L-Hydroxylysine <=> GDP + 5-Phosphooxy-L-lysine (R03378, EC 2.7.1.81). Catalysed by hydroxylysine kinase: 113207505.
1-(1-Alkenyl)-sn-glycero-3-phosphoethanolamine <=> sn-Glycero-3-phosphoethanolamine. 1-(1-Alkenyl)-sn-glycero-3-phosphoethanolamine + H2O <=> Aldehyde + sn-Glycero-3-phosphoethanolamine (R03415, EC 3.3.2.2). Catalysed by alkenylglycerophosphocholine hydrolase: 113206645.
N6,N6,N6-Trimethyl-L-lysine <=> (3S)-3-Hydroxy-N6,N6,N6-trimethyl-L-lysine. N6,N6,N6-Trimethyl-L-lysine + 2-Oxoglutarate + Oxygen <=> (3S)-3-Hydroxy-N6,N6,N6-trimethyl-L-lysine + Succinate + CO2 (R03451, EC 1.14.11.8). Catalysed by trimethyllysine dioxygenase: Tmlh (113217740).
1D-myo-Inositol 3,4,5,6-tetrakisphosphate <=> 1D-myo-Inositol 1,3,4,5,6-pentakisphosphate. ATP + 1D-myo-Inositol 3,4,5,6-tetrakisphosphate <=> ADP + 1D-myo-Inositol 1,3,4,5,6-pentakisphosphate (R03479, EC 2.7.1.134). Catalysed by inositol-1,3,4-trisphosphate 5/6-kinase / inositol-tetrakisphosphate 1-kinase: 113218210.
Phylloquinone <=> Vitamin K1 epoxide. Phylloquinone + Oxidized dithiothreitol + H2O <=> Vitamin K1 epoxide + Dithiothreitol (R03511, EC 1.17.4.4). Catalysed by vitamin-K-epoxide reductase (warfarin-sensitive): Vkor (113207895).
Vitamin K1 epoxide <=> Phylloquinol. Gla protein + Vitamin K1 epoxide + H2O <=> Gla protein precursor + Phylloquinol + CO2 + Oxygen (R05144, EC 4.1.1.90). Catalysed by vitamin K-dependent gamma-carboxylase: 113201688.
2-Hydroxyglutarate <=> 2-Oxoglutarate. 2-Hydroxyglutarate + FAD <=> 2-Oxoglutarate + FADH2 (R03534, EC 1.1.99.2). Catalysed by 2-hydroxyglutarate dehydrogenase: L2HGDH (113215791).
Carbamate <=> Carbamoyl phosphate. ATP + Carbamate <=> ADP + Carbamoyl phosphate (R01395, EC 6.3.5.5). Catalysed by carbamoyl-phosphate synthase / aspartate carbamoyltransferase / dihydroorotase: rudimentary.
Hydrogen selenide <=> Selenophosphoric acid. ATP + Hydrogen selenide + H2O <=> AMP + Selenophosphoric acid + Orthophosphate (R03595, EC 2.7.9.3). Catalysed by selenide, water dikinase: Sps1 (113212143).
Selenophosphoric acid <=> L-Selenocysteinyl-tRNA(Sec). O-Phosphoseryl-tRNA(Sec) + Selenophosphoric acid + H2O <=> L-Selenocysteinyl-tRNA(Sec) + 2 Orthophosphate (R08224, EC 2.9.1.2). Catalysed by O-phospho-L-seryl-tRNASec:L-selenocysteinyl-tRNA synthase: 113205463.
Linoleate <=> Phosphatidylcholine. Phosphatidylcholine + H2O <=> 1-Acyl-sn-glycero-3-phosphocholine + Linoleate (R07064, EC 3.1.1.4). Catalysed by secretory phospholipase A2: 113201824, 113206414, GXIVsPLA2, 113209362, GIIIspla2; calcium-independent phospholipase A2: 113202565, 113205497.
Glutaminyl-tRNA <=> L-Glutamine. ATP + L-Glutamine + tRNA(Gln) <=> AMP + Diphosphate + Glutaminyl-tRNA (R03652, EC 6.1.1.18). Catalysed by glutaminyl-tRNA synthetase: GlnRS (113214120).
5,6-Dihydroxyindole <=> Indole-5,6-quinone. 2 5,6-Dihydroxyindole + Oxygen <=> 2 Indole-5,6-quinone + 2 H2O (R04884, EC 1.14.18.1). Catalysed by tyrosinase: 113205978.
2-Dehydro-3-deoxy-L-fuconate <=> L-Fuconate. L-Fuconate <=> 2-Dehydro-3-deoxy-L-fuconate + H2O (R03688, EC 4.2.1.68). Catalysed by L-fuconate dehydratase: 113208026.
Tryparedoxin <=> Tryparedoxin disulfide. 2'-Deoxyribonucleoside diphosphate + Tryparedoxin disulfide + H2O <=> Ribonucleoside diphosphate + Tryparedoxin (R08363, EC 1.17.4.1). Catalysed by ribonucleoside-diphosphate reductase subunit M1: RnrL.
